Cardiolipin Biosynthesis CL(22:5(7Z,10Z,13Z,16Z,19Z)/16:0/18:2(9Z,12Z)/14:0) (SMP0234070)

Organism: Homo sapiens
Category: Metabolite Pathway / Metabolic

Description
Cardiolipin (CL) is an important component of the inner mitochondrial membrane where it constitutes about 20% of the total lipid composition. It is essential for the optimal function of numerous enzymes that are involved in mitochondrial energy metabolism (Wikipedia). Cardiolipin biosynthesis occurs mainly in the mitochondria, but there also exists an alternative synthesis route for CDP-diacylglycerol that takes place in the endoplasmic reticulum. This second route may supplement this pathway. All membrane-localized enzymes are coloured dark green in the image. First, dihydroxyacetone phosphate (or glycerone phosphate) from glycolysis is used by the cytosolic enzyme glycerol-3-phosphate dehydrogenase [NAD(+)] to synthesize sn-glycerol 3-phosphate. Second, the mitochondrial outer membrane enzyme glycerol-3-phosphate acyltransferase esterifies an acyl-group to the sn-1 position of sn-glycerol 3-phosphate to form 1-acyl-sn-glycerol 3-phosphate (lysophosphatidic acid or LPA). Third, the enzyme 1-acyl-sn-glycerol-3-phosphate acyltransferase converts LPA into phosphatidic acid (PA or 1,2-diacyl-sn-glycerol 3-phosphate) by esterifying an acyl-group to the sn-2 position of the glycerol backbone. PA is then transferred to the inner mitochondrial membrane to continue cardiolipin synthesis. Fourth, magnesium-dependent phosphatidate cytidylyltransferase catalyzes the conversion of PA into CDP-diacylglycerol. Fifth, CDP-diacylglycerol--glycerol-3-phosphate 3-phosphatidyltransferase synthesizes phosphatidylglycerophosphate (PGP). Sixth, phosphatidylglycerophosphatase and protein-tyrosine phosphatase dephosphorylates PGP to form phosphatidylglycerol (PG). Last, cardiolipin synthase catalyzes the synthesis of cardiolipin by transferring a phosphatidyl group from a second CDP-diacylglycerol to PG. It requires a divalent metal cation cofactor.

Proteins
Glycerol-3-phosphate dehydrogenase [NAD(+)], cytoplasmic (GPD1, P21695); 1-Acyl-sn-glycerol-3-phosphate acyltransferase epsilon (AGPAT5, Q9NUQ2); Phosphatidate cytidylyltransferase 2 (CDS2, O95674); CDP-diacylglycerol--glycerol-3-phosphate 3-phosphatidyltransferase, mitochondrial (PGS1, Q32NB8); Phosphatidylglycerophosphatase and protein-tyrosine phosphatase 1 (PTPMT1, Q8WUK0); Cardiolipin synthase (CRLS1, Q9UJA2); Glycerol-3-phosphate acyltransferase

Genes in the diagram
GPAM

Metabolites
CDP-DG(22:5(7Z,10Z,13Z,16Z,19Z)/16:0); Clupanodonoyl-CoA; Coenzyme A; Cytidine monophosphate; Cytidine triphosphate; Dihydroxyacetone phosphate; Glycerol 3-phosphate; Hydrogen Ion; LysoPA(22:5(7Z,10Z,13Z,16Z,19Z)/0:0); NAD; NADH; PA(22:5(7Z,10Z,13Z,16Z,19Z)/16:0); PG(16:0/16:0); PGP(22:5(7Z,10Z,13Z,16Z,19Z)/16:0); Phosphate; Pyrophosphate; Water

Reactions among these elements
1. Cytidine triphosphate + PA(22:5(7Z,10Z,13Z,16Z,19Z)/16:0) => Pyrophosphate + CDP-DG(22:5(7Z,10Z,13Z,16Z,19Z)/16:0); catalysed by Phosphatidate cytidylyltransferase 2 (CDS2)
2. Dihydroxyacetone phosphate + NADH => Glycerol 3-phosphate + NAD; catalysed by Glycerol-3-phosphate dehydrogenase [NAD(+)], cytoplasmic (GPD1)
3. CDP-DG(22:5(7Z,10Z,13Z,16Z,19Z)/16:0) + Glycerol 3-phosphate => PGP(22:5(7Z,10Z,13Z,16Z,19Z)/16:0) + Cytidine monophosphate; catalysed by CDP-diacylglycerol--glycerol-3-phosphate 3-phosphatidyltransferase, mitochondrial (PGS1)
4. Clupanodonoyl-CoA + Glycerol 3-phosphate => Coenzyme A + LysoPA(22:5(7Z,10Z,13Z,16Z,19Z)/0:0); catalysed by Glycerol-3-phosphate acyltransferase (GPAM)

References
PMID 16678169, PMID 21173190, PMID 22409430, PMID 18238778, PMID 24549054, PMID 7772607, PMID 14702039, PMID 17974005